Path2Models BMID000000142386: Glycine, serine and threonine metabolism
Organism: Serratia sp. AS13
38 reactions and 48 genes.
The model assigns no subsystems; reactions are grouped by the KEGG pathway of their KEGG reaction, so a group may be only a fragment of its pathway. Arrows are two-way because the pipeline did not curate directions.

1. L-2,4-diaminobutyrate:2-oxoglutarate 4-aminotransferase (MNXR30981_i), EC 2.6.1.-, 2.6.1.76
   2-oxoglutarate + L-2,4-diazaniumylbutyrate ⇌ L-aspartate 4-semialdehyde + L-glutamate  (intracellular)
   Genes: SerAS13_2400

2. L-Aspartate-4-semialdehyde:NADP+ oxidoreductase (phosphorylating) (MNXR832_i), EC 1.2.1.11
   H(+) + 4-phosphonato-L-aspartic acid(2-) + NADPH ⇌ L-aspartate 4-semialdehyde + NADP(+) + phosphate  (intracellular)
   Genes: SerAS13_4741

3. L-Homoserine:NAD+ oxidoreductase (MNXR3044_i), EC 1.1.1.3
   H(+) + NADH(2-) + L-aspartate 4-semialdehyde ⇌ L-homoserine zwitterion + NAD(+)  (intracellular)
   Genes: SerAS13_0623 or SerAS13_4882

4. ATP:L-homoserine O-phosphotransferase (MNXR3047_i), EC 2.7.1.39
   H(+) + O-phosphonato-L-homoserine(2-) + ADP ⇌ ATP + L-homoserine zwitterion  (intracellular)
   Genes: SerAS13_0624

5. L-homoserine:NADP+ oxidoreductase (MNXR3045_i), EC 1.1.1.3
   H(+) + L-aspartate 4-semialdehyde + NADPH ⇌ L-homoserine zwitterion + NADP(+)  (intracellular)
   Genes: SerAS13_0623 or SerAS13_4882

6. p-Cumic alcohol:NADP+ oxidoreductase (MNXR947_i), EC 1.2.1.8
   H2O + betaine aldehyde + NADP(+) ⇌ 2 H(+) + betaine + NADPH  (intracellular)
   Genes: SerAS13_1486

7. p-cumic alcohol:NAD+ oxidoreductase (MNXR946_i), EC 1.2.1.3, 1.2.1.8
   H2O + betaine aldehyde + NAD(+) ⇌ 2 H(+) + NADH(2-) + betaine  (intracellular)
   Genes: SerAS13_1486

8. Trimethylaminoacetate:L-homosysteine S-methyltransferase (MNXR949_i), EC 2.1.1.5
   homocysteine zwitterion + betaine ⇌ N,N-dimethylglycine zwitterion + L-methionine zwitterion  (intracellular)
   Genes: SerAS13_0197 or SerAS13_0969 or SerAS13_3245 or SerAS13_3664 or SerAS13_4593

9. 3-Phospho-D-glycerate:NAD+ 2-oxidoreductase (MNXR4184_i), EC 1.1.1.95
   H(+) + NADH(2-) + 3-phospho-hydroxypyruvate ⇌ 3-phospho-D-glycerate + NAD(+)  (intracellular)
   Genes: SerAS13_2511 or SerAS13_4130

10. 2-Phospho-D-glycerate 2,3-phosphomutase (MNXR4195_i), EC 5.4.2.1, 5.4.2.4
   3-phospho-D-glycerate ⇌ 2-phospho-D-glycerate  (intracellular)
   Genes: SerAS13_0618 or SerAS13_1261 or SerAS13_4158 or SerAS13_4917

11. ATP:(R)-glycerate 3-phosphotransferase (MNXR2756_i), EC 2.7.1.31
   H(+) + 3-phospho-D-glycerate + ADP ⇌ D-glycerate + ATP  (intracellular)
   Genes: SerAS13_1070

12. D-Glycerate:NAD+ 2-oxidoreductase (MNXR2769_i), EC 1.1.1.26, 1.1.1.29, 1.1.1.79, 1.1.1.81
   H(+) + NADH(2-) + 3-hydroxypyruvate ⇌ D-glycerate + NAD(+)  (intracellular)
   Genes: SerAS13_1882 or SerAS13_2481

13. D-Glycerate:NADP+ 2-oxidoreductase (MNXR3016_i), EC 1.1.1.79, 1.1.1.81, 1.1.1.92
   H(+) + 3-hydroxypyruvate + NADPH ⇌ D-glycerate + NADP(+)  (intracellular)
   Genes: SerAS13_1882 or SerAS13_2481

14. R08558 (MNXR18214_i), EC 1.1.1.-, 1.1.1.1
   H(+) + betaine aldehyde + NADPH ⇌ NADP(+) + choline  (intracellular)
   Genes: SerAS13_0491 or SerAS13_1487

15. choline:acceptor 1-oxidoreductase (MNXR56289_i), EC 1.1.99.1
   choline + an oxidized electron acceptor ⇌ AH2 + betaine aldehyde  (intracellular)
   Genes: SerAS13_0491 or SerAS13_1487

16. R08557 (MNXR1151_i), EC 1.1.1.-, 1.1.1.1, 1.1.99.1
   H(+) + NADH(2-) + betaine aldehyde ⇌ NAD(+) + choline  (intracellular)
   Genes: SerAS13_0491 or SerAS13_1487

17. L-threonine:NAD+ oxidoreductase (MNXR5057_i), EC 1.1.1.103
   2 H(+) + NADH(2-) + L-2-amino-3-oxobutanoate ⇌ L-threonine zwitterion + NAD(+)  (intracellular)
   Genes: SerAS13_4920

18. dihydrolipoylprotein:NAD+ oxidoreductase (MNXR2572_i), EC 1.8.1.4
   H(+) + NADH(2-) + lipoylprotein ⇌ dihydrolipoylprotein + NAD(+)  (intracellular)
   Genes: SerAS13_3303 or SerAS13_4213 or SerAS13_4872

19. S-aminomethyldihydrolipoylprotein:(6S)-tetrahydrofolate aminomethyltransferase (ammonia-forming) (MNXR55550_i), EC 2.1.2.10
   NH4(+) + dihydrolipoylprotein + (6R)-5,10-methylenetetrahydrofolate ⇌ (6S)-5,6,7,8-tetrahydrofolate + S(8)-aminomethyldihydrolipoylprotein  (intracellular)
   Genes: SerAS13_4124 or SerAS13_3840

20. glycine:lipoylprotein oxidoreductase (decarboxylating and acceptor-aminomethylating) (MNXR55549_i), EC 1.4.4.2
   CO(2) + S(8)-aminomethyldihydrolipoylprotein ⇌ glycine + lipoylprotein  (intracellular)
   Genes: SerAS13_4122

21. L-Allothreonine acetaldehyde-lyase (MNXR5056_i), EC 4.1.2.48, 4.1.2.49, 4.1.2.5
   glycine + acetaldehyde ⇌ L-allothreonine zwitterion  (intracellular)
   Genes: SerAS13_1644

22. 5,10-Methylenetetrahydrofolate:glycine hydroxymethyltransferase (MNXR2619_i), EC 2.1.2.1
   (6R)-5,10-methylenetetrahydrofolate + H2O + glycine ⇌ L-serine + (6S)-5,6,7,8-tetrahydrofolate  (intracellular)
   Genes: SerAS13_3840 or SerAS13_4124

23. L-serine hydro-lyase (adding homocysteine; L-cystathionine-forming) (MNXR1363_i), EC 4.2.1.22
   H2O + L-cystathionine dizwitterion ⇌ homocysteine zwitterion + L-serine  (intracellular)
   Genes: SerAS13_1601

24. O-phospho-L-serine phosphohydrolase (MNXR4486_i), EC 3.1.3.2, 3.1.3.26, 3.1.3.3, 3.1.3.8
   H2O + O-phospho-L-serine ⇌ L-serine + phosphate  (intracellular)
   Genes: SerAS13_0606

25. L-serine ammonia-lyase (MNXR4812_i), EC 4.2.1.13, 4.3.1.15, 4.3.1.17, 4.3.1.19
   NH4(+) + pyruvate ⇌ L-serine  (intracellular)
   Genes: SerAS13_1603 or SerAS13_2908 or SerAS13_0007 or SerAS13_1612 or SerAS13_1951 or SerAS13_4850

26. CDP-diacylglycerol:L-serine 3-phosphatidyltransferase (MNXR58187_i), EC 2.7.8.8
   H(+) + CMP + 3-sn-phosphatidyl-L-serine ⇌ a CDP-diacylglycerol + L-serine  (intracellular)
   Genes: SerAS13_3944

27. L-serine hydro-lyase [adding 1-C-(indol-3-yl)glycerol 3-phosphate; L-tryptophan and glyceraldehyde-3-phosphate-forming] (MNXR5139_i), EC 4.2.1.20
   H2O + D-glyceraldehyde 3-phosphate + L-tryptophan zwitterion ⇌ L-serine + (1S,2R)-1-C-(indol-3-yl)glycerol 3-phosphate(2-)  (intracellular)
   Genes: SerAS13_2667 or SerAS13_2668

28. L-serine hydro-lyase (adding hydrogen sulfide, L-cysteine-forming) (MNXR35532_i), EC 4.2.1.22, 4.4.1.1
   H2O + L-cysteine zwitterion ⇌ H(+) + L-serine + hydrogen sulfide  (intracellular)
   Genes: SerAS13_1601

29. L-Serine:glyoxylate aminotransferase (MNXR5465_i), EC 2.6.1.45
   L-serine + glyoxylate ⇌ glycine + 3-hydroxypyruvate  (intracellular)
   Genes: SerAS13_3840

30. L-threonine acetaldehyde-lyase (glycine-forming) (MNXR5055_i), EC 4.1.2.48, 4.1.2.5
   glycine + acetaldehyde ⇌ L-threonine zwitterion  (intracellular)
   Genes: SerAS13_1644

31. L-threonine ammonia-lyase (2-oxobutanoate-forming) (MNXR5058_i), EC 4.3.1.19
   NH4(+) + 2-oxobutanoate ⇌ L-threonine zwitterion  (intracellular)
   Genes: SerAS13_0007 or SerAS13_1612 or SerAS13_1951 or SerAS13_4850

32. O-phospho-L-homoserine phosphate-lyase (adding water;L-threonine-forming) (MNXR5064_i), EC 4.2.3.1, 4.2.99.2
   O-phosphonato-L-homoserine(2-) + H2O ⇌ L-threonine zwitterion + phosphate  (intracellular)
   Genes: SerAS13_0625

33. Acetyl-CoA:glycine C-acetyltransferase (MNXR2743_i), EC 2.3.1.29, 2.3.1.37
   H(+) + CoA + L-2-amino-3-oxobutanoate ⇌ acetyl-CoA(4-) + glycine  (intracellular)
   Genes: SerAS13_4921

34. succinyl-CoA:glycine C-succinyltransferase (decarboxylating) (MNXR628_i), EC 2.3.1.37
   H(+) + glycine + succinyl-CoA(5-) ⇌ CoA + CO(2) + 5-aminolevulinate  (intracellular)
   Genes: SerAS13_1778

35. L-2,4-diaminobutanoate carboxy-lyase (MNXR8729_i), EC 4.1.1.86
   H(+) + L-2,4-diazaniumylbutyrate ⇌ CO(2) + propane-1,3-diamine  (intracellular)
   Genes: SerAS13_2399

36. 3-Phosphoserine:2-oxoglutarate aminotransferase (MNXR32268_i), EC 2.6.1.52
   2-oxoglutarate + O-phospho-L-serine ⇌ 3-phospho-hydroxypyruvate + L-glutamate  (intracellular)
   Genes: SerAS13_1678

37. ATP:L-aspartate 4-phosphotransferase (MNXR861_i), EC 2.7.2.4
   ATP + L-aspartate(1-) ⇌ 4-phosphonato-L-aspartic acid(2-) + ADP  (intracellular)
   Genes: SerAS13_0623 or SerAS13_4582 or SerAS13_4882

38. D-serine ammonia-lyase (MNXR4811_i), EC 4.3.1.18
   NH4(+) + pyruvate ⇌ D-serine zwitterion  (intracellular)
   Genes: SerAS13_2501

Genes: SerAS13_0618, SerAS13_1261, SerAS13_4158, SerAS13_4917, SerAS13_2400, SerAS13_0491, SerAS13_1487, SerAS13_1486, SerAS13_1070, SerAS13_2511, SerAS13_4130, SerAS13_1601, SerAS13_1644, SerAS13_0623, SerAS13_4582, SerAS13_4882, SerAS13_1678, SerAS13_0606, SerAS13_3840, SerAS13_4124, SerAS13_0007, SerAS13_1612, SerAS13_1951, SerAS13_4850, SerAS13_0625, SerAS13_4920, SerAS13_4921, SerAS13_4741, SerAS13_1603, SerAS13_2908, SerAS13_0624, SerAS13_4122, SerAS13_1778, SerAS13_2501, SerAS13_1882, SerAS13_2481, SerAS13_3303, SerAS13_4213, SerAS13_4872, SerAS13_3944, SerAS13_2667, SerAS13_2668, SerAS13_2399, SerAS13_0197, SerAS13_0969, SerAS13_3245, SerAS13_3664, SerAS13_4593